Pathway: Biotin metabolism - Picosynechococcus sp. PCC 7003
KEGG pathway syl00780
Organism: Picosynechococcus sp. PCC 7003 (Prokaryotes > Bacteria > Cyanobacteriota > Picosynechococcus)
Genes are placed on KEGG's reference pathway by orthology. The organism may not use every step.
Class: Metabolism > Metabolism of cofactors and vitamins

[Biotin biosynthesis, BioU pathway, pimeloyl-ACP/CoA => biotin (module M00950, complete in this genome)]
Step 1: Pimeloyl-[acyl-carrier protein] => 8-Amino-7-oxononanoate. Pimeloyl-[acyl-carrier protein] + L-Alanine <=> 8-Amino-7-oxononanoate + Acyl-carrier protein + CO2 (R10124, EC 2.3.1.47). Catalysed by 8-amino-7-oxononanoate synthase: AWQ21_06250.
Step 2: New starting compound: Pimeloyl-CoA => 8-Amino-7-oxononanoate. Pimeloyl-CoA + L-Alanine <=> 8-Amino-7-oxononanoate + CoA + CO2 (R03210, EC 2.3.1.47). Catalysed by 8-amino-7-oxononanoate synthase: AWQ21_06250.
Step 3: 8-Amino-7-oxononanoate => 8-Amino-7-(carboxyamino)nonanoate. 8-Amino-7-oxononanoate + Protein lysine + CO2 <=> 8-Amino-7-(carboxyamino)nonanoate + [Protein]-(S)-2-amino-6-oxohexanoate (R12935, EC 2.6.1.121). Catalysed by 8-amino-7-oxononanoate carboxylating dehydrogenase: AWQ21_11220.
Step 4: 8-Amino-7-(carboxyamino)nonanoate => Dethiobiotin. 8-Amino-7-(carboxyamino)nonanoate + ATP <=> Dethiobiotin + ADP + Orthophosphate (R12934, EC 6.3.3.3). Catalysed by dethiobiotin synthetase: AWQ21_13650.
Step 5: Dethiobiotin => Biotin. Dethiobiotin + Sulfur donor + 2 S-Adenosyl-L-methionine + 2 e- + 2 H+ <=> Biotin + 2 L-Methionine + 2 5'-Deoxyadenosine (R01078, EC 2.8.1.6). Catalysed by biotin synthase: AWQ21_01585.

[Pimeloyl-ACP biosynthesis, BioC-BioH pathway, malonyl-ACP => pimeloyl-ACP (module M00572, partly present)]
Step 1: Malonyl-[acyl-carrier protein] => Malonyl-[acp] methyl ester. Reaction R09543. No gene is listed for this step.
Step 2: Malonyl-[acp] methyl ester => 3-Ketoglutaryl-[acp] methyl ester. Malonyl-[acp] methyl ester + Malonyl-[acyl-carrier protein] <=> 3-Ketoglutaryl-[acp] methyl ester + CO2 + Acyl-carrier protein (R10115, EC 2.3.1.179). Catalysed by 3-oxoacyl-[acyl-carrier-protein] synthase II: AWQ21_04490, AWQ21_04625.
Step 3: 3-Ketoglutaryl-[acp] methyl ester => 3-Hydroxyglutaryl-[acp] methyl ester. 3-Ketoglutaryl-[acp] methyl ester + NADPH + H+ <=> 3-Hydroxyglutaryl-[acp] methyl ester + NADP+ (R10116, EC 1.1.1.100). Catalysed by 3-oxoacyl-[acyl-carrier protein] reductase: AWQ21_12695.
Step 4: 3-Hydroxyglutaryl-[acp] methyl ester => Enoylglutaryl-[acp] methyl ester. 3-Hydroxyglutaryl-[acp] methyl ester <=> Enoylglutaryl-[acp] methyl ester + H2O (R10117, EC 4.2.1.59). Catalysed by 3-hydroxyacyl-[acyl-carrier-protein] dehydratase: AWQ21_00345.
Step 5: Enoylglutaryl-[acp] methyl ester => Glutaryl-[acp] methyl ester. Enoylglutaryl-[acp] methyl ester + NADPH + H+ <=> Glutaryl-[acp] methyl ester + NADP+ (R10118, EC 1.3.1.10). Catalysed by enoyl-[acyl-carrier protein] reductase I: AWQ21_08210.
Step 6: Glutaryl-[acp] methyl ester => 3-Ketopimeloyl-[acp] methyl ester. Glutaryl-[acp] methyl ester + Malonyl-[acyl-carrier protein] <=> 3-Ketopimeloyl-[acp] methyl ester + CO2 + Acyl-carrier protein (R10119, EC 2.3.1.179). Catalysed by 3-oxoacyl-[acyl-carrier-protein] synthase II: AWQ21_04490, AWQ21_04625.
Step 7: 3-Ketopimeloyl-[acp] methyl ester => 3-Hydroxypimeloyl-[acp] methyl ester. 3-Ketopimeloyl-[acp] methyl ester + NADPH + H+ <=> 3-Hydroxypimeloyl-[acp] methyl ester + NADP+ (R10120, EC 1.1.1.100). Catalysed by 3-oxoacyl-[acyl-carrier protein] reductase: AWQ21_12695.
Step 8: 3-Hydroxypimeloyl-[acp] methyl ester => Enoylpimeloyl-[acp] methyl ester. 3-Hydroxypimeloyl-[acp] methyl ester <=> Enoylpimeloyl-[acp] methyl ester + H2O (R10121, EC 4.2.1.59). Catalysed by 3-hydroxyacyl-[acyl-carrier-protein] dehydratase: AWQ21_00345.
Step 9: Enoylpimeloyl-[acp] methyl ester => Pimeloyl-[acyl-carrier protein] methyl ester. Enoylpimeloyl-[acp] methyl ester + NADPH + H+ <=> Pimeloyl-[acyl-carrier protein] methyl ester + NADP+ (R10122, EC 1.3.1.10). Catalysed by enoyl-[acyl-carrier protein] reductase I: AWQ21_08210.
Step 10: Pimeloyl-[acyl-carrier protein] methyl ester => Pimeloyl-[acyl-carrier protein]. Reaction R09725. No gene is listed for this step.

[Further reactions]
- 7,8-Diaminononanoate => Dethiobiotin. ATP + 7,8-Diaminononanoate + CO2 <=> ADP + Orthophosphate + Dethiobiotin (R03182, EC 6.3.3.3). Catalysed by dethiobiotin synthetase: AWQ21_13650.
- Biotin => Biotinyl-5'-AMP. ATP + Biotin <=> Diphosphate + Biotinyl-5'-AMP (R01074, EC 6.3.4.15). Catalysed by BirA family transcriptional regulator, biotin operon repressor / biotin---[acetyl-CoA-carboxylase] ligase: AWQ21_00415.
- Biotinyl-5'-AMP => Holo-[carboxylase]. Biotinyl-5'-AMP + Apo-[carboxylase] <=> AMP + Holo-[carboxylase] (R05145, EC 6.3.4.15). Catalysed by BirA family transcriptional regulator, biotin operon repressor / biotin---[acetyl-CoA-carboxylase] ligase: AWQ21_00415.

[Modules complete in this genome]
- Biotin biosynthesis, BioU pathway, pimeloyl-ACP/CoA => biotin (M00950)
